Amino acids and related molecules in Roseburia hominis A2 183
Subsystem of EMBL GEMs Roseburia hominis A2 183, a genome-scale metabolic model of Roseburia hominis A2 183. It holds 7 reactions and 6 genes.
The model file names no subsystems; reactions are grouped by the subsystem or pathway that their identifiers have in BiGG, VMH, KEGG or MetaCyc, so a group may be only a fragment of its pathway.

reaction | equation | compartment | EC | gene rule | PMID
DHAD3: Dihydroxy acid dehydratase  2 3 dihydroxy 3 methylpentanoate | (R)-2,3-Dihydroxy-3-methylpentanoate => H2O + R 2 Oxo 3 methylpentanoate | cytosol | - | WP_014079409.1 | -
ILEDHr: Isoleucine dehydrogenase | H2O + L-Isoleucine + NAD+ <=> H+ + NADH + Ammonium + R 2 Oxo 3 methylpentanoate | cytosol | 1.4.1.20, 1.4.1.9 | - | -
IG3PS_1: Imidazole glycerol 3 phosphate synthase | L-Glutamine + 5-[(5-phospho-1-deoxyribulos-1-ylamino)methylideneamino]-1-(5-phosphoribosyl)imidazole-4-carboxamide => 5-Amino-1-(5-Phospho-D-ribosyl)imidazole-4-carboxamide + D-erythro-1-(Imidazol-4-yl)glycerol 3-phosphate + L-Glutamate + 2 H+ | cytosol | 2.4.2.-, 4.1.3.-, 4.3.2. | WP_014078363.1 | -
IGPDH_1: Imidazoleglycerol phosphate dehydratase | D-erythro-1-(Imidazol-4-yl)glycerol 3-phosphate + H+ => H2O + 3-(Imidazol-4-yl)-2-oxopropyl phosphate | cytosol | 4.2.1.19 | WP_014079640.1 | -
HSTPTr: Histidinol phosphate transaminase | L-Glutamate + 3-(Imidazol-4-yl)-2-oxopropyl phosphate => 2-Oxoglutarate + H+ + L-Histidinol phosphate | cytosol | 2.6.1.9 | WP_014080372.1 | -
PRAMPC_1: Phosphoribosyl AMP cyclohydrolase | H+ + H2O + 1-(5-Phosphoribosyl)-AMP => 1-(5-Phosphoribosyl)-5-[(5-phosphoribosylamino)methylideneamino]imidazole-4-carboxamide | cytosol | 3.5.4.19 | WP_014079641.1 | -
TRPAS1: Tryptophanase  L cysteine | L-Cysteine + H2O => H+ + Hydrogen sulfide + Ammonium + Pyruvate | cytosol | 4.4.1.1, 4.4.1.28, 4.4.1.8 | WP_044024979.1 | -

Genes: WP_014079409.1, WP_014080372.1, WP_014078363.1, WP_014079640.1, WP_014079641.1, WP_044024979.1